Pathway: Homologous recombination - Sphingobacterium sp. 21
KEGG pathway shg03440
Organism: Sphingobacterium sp. 21 (Prokaryotes > Bacteria > Bacteroidota > Sphingobacterium)
The steps and any description are KEGG's general ones. This genome's genes are matched to them by orthology.
Class: Genetic Information Processing > Replication and repair

## Genes
- Sph21_0716: single-stranded-DNA-specific exonuclease RecJ [K07462; EC 3.1.-.-]
- Sph21_1131: single-strand binding protein [K03111]
- Sph21_4628: single-strand binding protein [K03111]
- Sph21_5164: single-strand binding protein [K03111]
- Sph21_5257: DNA replication and repair protein recF [K03629]
- Sph21_0038: DNA repair protein recO [K03584]
- Sph21_3097: Recombination protein recR [K06187]
- Sph21_0569: Protein recA [K03553]
- Sph21_1518: DNA polymerase I [K02335; EC 2.7.7.7]
- Sph21_2087: Holliday junction ATP-dependent DNA helicase ruvA [K03550]
- Sph21_2470: Holliday junction ATP-dependent DNA helicase ruvB [K03551; EC 5.6.2.4]
- Sph21_1573: Crossover junction endodeoxyribonuclease ruvC [K01159; EC 3.1.21.10]
- Sph21_1158: ATP-dependent DNA helicase RecG [K03655; EC 5.6.2.4]
- Sph21_3922: DNA polymerase III, alpha subunit [K02337; EC 2.7.7.7]
- Sph21_1712: DNA polymerase III, beta subunit [K02338; EC 2.7.7.7]
- Sph21_2353: DNA polymerase III, subunits gamma and tau [K02343; EC 2.7.7.7]
- Sph21_2465: DNA polymerase III, delta subunit [K02340; EC 2.7.7.7]
- Sph21_0763: DNA polymerase III gamma/tau subunit [K02341; EC 2.7.7.7]
- Sph21_3055: Exonuclease RNase T and DNA polymerase III [K02342; EC 2.7.7.7]
- Sph21_3431: DNA polymerase III, epsilon subunit [K02342; EC 2.7.7.7]
- Sph21_0322: primosomal protein N' [K04066; EC 5.6.2.4]
